# Cardiolipin Biosynthesis CL(20:2(11Z,14Z)/16:1(9Z)/20:4(5Z,8Z,11Z,14Z)/22:5(4Z,7Z,10Z,13Z,16Z)) (SMP0220942)

Organism: Homo sapiens
Category: Metabolite Pathway / Metabolic

## Summary
Cardiolipin (CL) is an important component of the inner mitochondrial membrane where it constitutes about 20% of the total lipid composition. It is essential for the optimal function of numerous enzymes that are involved in mitochondrial energy metabolism (Wikipedia). Cardiolipin biosynthesis occurs mainly in the mitochondria, but there also exists an alternative synthesis route for CDP-diacylglycerol that takes place in the endoplasmic reticulum. This second route may supplement this pathway. All membrane-localized enzymes are coloured dark green in the image. First, dihydroxyacetone phosphate (or glycerone phosphate) from glycolysis is used by the cytosolic enzyme glycerol-3-phosphate dehydrogenase [NAD(+)] to synthesize sn-glycerol 3-phosphate. Second, the mitochondrial outer membrane enzyme glycerol-3-phosphate acyltransferase esterifies an acyl-group to the sn-1 position of sn-glycerol 3-phosphate to form 1-acyl-sn-glycerol 3-phosphate (lysophosphatidic acid or LPA). Third, the enzyme 1-acyl-sn-glycerol-3-phosphate acyltransferase converts LPA into phosphatidic acid (PA or 1,2-diacyl-sn-glycerol 3-phosphate) by esterifying an acyl-group to the sn-2 position of the glycerol backbone. PA is then transferred to the inner mitochondrial membrane to continue cardiolipin synthesis. Fourth, magnesium-dependent phosphatidate cytidylyltransferase catalyzes the conversion of PA into CDP-diacylglycerol. Fifth, CDP-diacylglycerol--glycerol-3-phosphate 3-phosphatidyltransferase synthesizes phosphatidylglycerophosphate (PGP). Sixth, phosphatidylglycerophosphatase and protein-tyrosine phosphatase dephosphorylates PGP to form phosphatidylglycerol (PG). Last, cardiolipin synthase catalyzes the synthesis of cardiolipin by transferring a phosphatidyl group from a second CDP-diacylglycerol to PG. It requires a divalent metal cation cofactor.

## References
PMID 16678169, PMID 21173190, PMID 22409430, PMID 16460752, PMID 24549054, PMID 7772607, PMID 14702039